# Cardiolipin Biosynthesis CL(a-13:0/i-19:0/a-15:0/i-24:0) (SMP0047566, PW048472)

Organism: Homo sapiens
Category: Disease

## Description
Cardiolipin (CL) is an important component of the inner mitochondrial membrane where it constitutes about 20% of the total lipid composition. It is essential for the optimal function of numerous enzymes that are involved in mitochondrial energy metabolism. (Wikipedia) Cardiolipin biosynthesis occurs mainly in the mitochondria, but there also exists an alternative synthesis route for CDP-diacylglycerol that takes place in the endoplasmic reticulum. This second route may supplement this pathway. All membrane-localized enzymes are coloured dark green in the image. First, dihydroxyacetone phosphate (or glycerone phosphate) from glycolysis is used by the cytosolic enzyme glycerol-3-phosphate dehydrogenase [NAD(+)] to synthesize sn-glycerol 3-phosphate. Second, the mitochondrial outer membrane enzyme glycerol-3-phosphate acyltransferase esterifies an acyl-group to the sn-1 position of sn-glycerol 3-phosphate to form 1-acyl-sn-glycerol 3-phosphate (lysophosphatidic acid or LPA). Third, the enzyme 1-acyl-sn-glycerol-3-phosphate acyltransferase converts LPA into phosphatidic acid (PA or 1,2-diacyl-sn-glycerol 3-phosphate) by esterifying an acyl-group to the sn-2 position of the glycerol backbone. PA is then transferred to the inner mitochondrial membrane to continue cardiolipin synthesis. Fourth, magnesium-dependent phosphatidate cytidylyltransferase catalyzes the conversion of PA into CDP-diacylglycerol. Fifth, CDP-diacylglycerol--glycerol-3-phosphate 3-phosphatidyltransferase synthesizes phosphatidylglycerophosphate (PGP). Sixth, phosphatidylglycerophosphatase and protein-tyrosine phosphatase dephosphorylates PGP to form phosphatidylglycerol (PG). Last, cardiolipin synthase catalyzes the synthesis of cardiolipin by transferring a phosphatidyl group from a second CDP-diacylglycerol to PG. It requires a divalent metal cation cofactor. Newly synthesized cardiolipins undergo remodeling, a process carried out by the enzyme tafazzin. A mutated tafazzin gene disrupts this post-synthetic remodeling and causes Barth syndrome (BTHS), an X-linked human disease (PMID: 16973164). BTHS patients seem to lack acyl specificity and consequently, many potential cardiolipin species can exist (PMID: 16226238).

## Steps
1. NADH + Dihydroxyacetone phosphate + Hydrogen Ion => NAD + Glycerol 3-phosphate; enzyme: Glycerol-3-phosphate dehydrogenase [NAD(+)], cytoplasmic (GPD1)
2. Anteisotridecanoyl-CoA + Glycerol 3-phosphate => Coenzyme A + LPA(a-13:0/0:0); enzyme: Glycerol-3-phosphate acyltransferase 1, mitochondrial (GPAM)
3. LPA(a-13:0/0:0) + Isononadecanoyl-CoA => Coenzyme A + PA(a-13:0/i-19:0); enzyme: 1-acyl-sn-glycerol-3-phosphate acyltransferase epsilon (AGPAT5)
4. Cytidine triphosphate + PA(a-13:0/i-19:0) => CDP-DG(a-13:0/i-19:0) + Pyrophosphate; enzyme: Phosphatidate cytidylyltransferase 2 (CDS2); EC 2.7.7.41
5. CDP-DG(a-13:0/i-19:0) + Glycerol 3-phosphate => Cytidine monophosphate + PGP(a-13:0/i-19:0); enzyme: CDP-diacylglycerol--glycerol-3-phosphate 3-phosphatidyltransferase, mitochondrial (PGS1); EC 2.7.8.5
6. Water + PGP(a-13:0/i-19:0) => PG(a-13:0/i-19:0) + Phosphate; enzyme: Phosphatidylglycerophosphatase and protein-tyrosine phosphatase 1 (PTPMT1)
7. PG(a-13:0/i-19:0) + CDP-DG(a-15:0/i-24:0) => Cytidine monophosphate + CL(a-13:0/i-19:0/a-15:0/i-24:0); enzyme: Cardiolipin synthase (CRLS1)

## Linked pathways
Glycolysis via Dihydroxyacetone phosphate

## Proteins
Phosphatidate cytidylyltransferase 2 (CDS2, O95674); Cardiolipin synthase (CRLS1, Q9UJA2); CDP-diacylglycerol--glycerol-3-phosphate 3-phosphatidyltransferase, mitochondrial (PGS1, Q32NB8); Glycerol-3-phosphate acyltransferase 1, mitochondrial (GPAM, Q9HCL2); Glycerol-3-phosphate dehydrogenase [NAD(+)], cytoplasmic (GPD1, P21695); Phosphatidylglycerophosphatase and protein-tyrosine phosphatase 1 (PTPMT1, Q8WUK0); 1-acyl-sn-glycerol-3-phosphate acyltransferase epsilon (AGPAT5, Q9NUQ2)

## Metabolites
Anteisotridecanoyl-CoA; CDP-DG(a-13:0/i-19:0); CDP-DG(a-15:0/i-24:0); CL(a-13:0/i-19:0/a-15:0/i-24:0); Coenzyme A; Cytidine monophosphate; Cytidine triphosphate; Dihydroxyacetone phosphate; Glycerol 3-phosphate; Hydrogen Ion; Isononadecanoyl-CoA; LPA(a-13:0/0:0); NAD; NADH; PA(a-13:0/i-19:0); PG(a-13:0/i-19:0); PGP(a-13:0/i-19:0); Phosphate; Pyrophosphate; Water

## References
PMID 16678169, PMID 21173190, PMID 22409430, PMID 18238778, PMID 16460752, PMID 24549054, PMID 7772607, PMID 14702039, PMID 17974005